very long chain fatty acid biosynthesis I in Ectocarpus
Subsystem of phaeogem Ectocarpus sp6 SP, a genome-scale metabolic model of Ectocarpus. It holds 4 reactions and 17 genes.

1. very-long-chain 3-hydroxyacyl-CoA dehydratase (RXN-11750)
   a very-long-chain (3R)-3-hydroxyacyl-CoA => a very-long-chain (2E)-2-enoyl-CoA + H2O  (cytosol)
   Genes: (Ecto_sp6_S_contig59_14518_1) or (Ecto_sp6_S_contig74_16507_1)

2. very-long-chain enoyl-CoA reductase (RXN-7711)
   a very-long-chain (2E)-2-enoyl-CoA + NADPH + H+ => a very-long-chain 2,3,4-saturated fatty acyl CoA + NADP+  (cytosol)
   Genes: (Ecto_sp6_S_contig12_2194_1) or (Ecto_sp6_S_contig16_4543_1)

3. very-long-chain 3-ketoacyl-CoA synthase (RXN-7697)
   malonyl-CoA + a very-long-chain 2,3,4-saturated fatty acyl CoA => a very-long-chain oxoacyl-CoA + CO2 + CoA  (cytosol)
   Genes: (Ecto_sp6_S_contig302_9310_1) or (Ecto_sp6_S_contig160_4620_1) or (Ecto_sp6_S_contig8_16982_1) or (Ecto_sp6_S_contig125_2408_1) or (Ecto_sp6_S_contig46_12608_1) or (Ecto_sp6_S_contig7_16107_1) or (Ecto_sp6_S_contig64_15270_1 and Ecto_sp6_S_contig302_9310_1) or (Ecto_sp6_S_contig46_12609_1) or (Ecto_sp6_S_contig86_17749_1)

4. acetoacetyl-CoA reductase (RXN-7698)
   a very-long-chain oxoacyl-CoA + NADPH + H+ => a very-long-chain (3R)-3-hydroxyacyl-CoA + NADP+  (cytosol)
   Genes: (Ecto_sp6_S_contig12_2148_1) or (Ecto_sp6_S_contig63_15159_1) or (Ecto_sp6_S_contig112_1558_1) or (Ecto_sp6_S_contig96_18668_1)

Genes: Ecto_sp6_S_contig59_14518_1, Ecto_sp6_S_contig74_16507_1, Ecto_sp6_S_contig302_9310_1, Ecto_sp6_S_contig160_4620_1, Ecto_sp6_S_contig8_16982_1, Ecto_sp6_S_contig125_2408_1, Ecto_sp6_S_contig46_12608_1, Ecto_sp6_S_contig7_16107_1, Ecto_sp6_S_contig64_15270_1, Ecto_sp6_S_contig46_12609_1, Ecto_sp6_S_contig86_17749_1, Ecto_sp6_S_contig12_2148_1, Ecto_sp6_S_contig63_15159_1, Ecto_sp6_S_contig112_1558_1, Ecto_sp6_S_contig96_18668_1, Ecto_sp6_S_contig12_2194_1, Ecto_sp6_S_contig16_4543_1